1496.5909.PATRIC.KEGGprot.bhi (csbl/cdifficile_diet_interactions): Cyanoamino acid metabolism
Organism: an organism or community that the file does not name
5 reactions and 6 genes.
The model file names no subsystems; reactions are grouped by the subsystem or pathway that their identifiers have in BiGG, VMH, KEGG or MetaCyc, so a group may be only a fragment of its pathway.
Identifiers like noa:BKM31_32915 are KEGG genes, often of other species, which seem to stand in for this genome's matching genes.

reaction | equation | compartment | EC | gene rule | PMID
rxn15343_c: (R)-Prunasin beta-D-glucohydrolase | H2O + (R)-Prunasin ⇌ Mandelonitrile + ALPHA-D-GLUCOSE | cytosol | 3.2.1.118 | noa:BKM31_32915 or now:GBF35_11770 | -
rxn15387_c: amygdalin beta-glucosidase | (R)-Prunasin + ALPHA-D-GLUCOSE ⇌ (R)-Amygdalin + H2O | cytosol | 3.2.1.117 | noa:BKM31_32915 or now:GBF35_11770 | -
rxn15410_c: alpha-Aminopropiononitrile aminohydrolase | alpha-Aminopropiononitrile + 2 H2O + H+ ⇌ NH3 + D-Alanine | cytosol | 3.5.5.1 | cdc:CD196_2686 or lrs:PX52LOC_04805 | -
rxn15274_c: gamma-Amino-gamma-cyanobutanoate aminohydrolase | 4-Amino-4-cyanobutanoic acid + 2 H2O ⇌ NH3 + D-Glutamate | cytosol | 3.5.5.1 | cdc:CD196_2686 or lrs:PX52LOC_04805 | -
rxn02791_c: (5-Glutamyl)-peptide:amino-acid 5-glutamyltransferase | L-3-Cyanoalanine + L-Glutamate ⇌ gamma-Glutamyl-beta-cyanoalanine + H2O | cytosol | 2.3.2.2 | hpaz:K756_11830 or cdf:CD630_15340 | -

Genes: noa:BKM31_32915, now:GBF35_11770, cdc:CD196_2686, lrs:PX52LOC_04805, hpaz:K756_11830, cdf:CD630_15340